A KEGG organism pathway
Organism: Methylobacterium sp. NMS14P (Prokaryotes > Bacteria > Alphaproteobacteria > Methylobacterium)
Derived from the reference map by orthology, which does not show that the pathway is active here.
Only part of this genome's gene assignments is listed here.

Reactions:
* Iminoaspartate => Quinolinate. Quinolinate + 2 H2O + Orthophosphate <=> Iminoaspartate + Glycerone phosphate (R04292, EC 2.5.1.72). Catalysed by quinolinate synthase: nadA (LOK46_28585).
* Quinolinate => Nicotinate D-ribonucleotide. Nicotinate D-ribonucleotide + Diphosphate + CO2 <=> Quinolinate + 5-Phospho-alpha-D-ribose 1-diphosphate (R03348, EC 2.4.2.19). Catalysed by nicotinate-nucleotide pyrophosphorylase (carboxylating): nadC (LOK46_28595).
* Nicotinate D-ribonucleotide <=> Nicotinate. Nicotinate D-ribonucleotide + Diphosphate + ADP + Orthophosphate <=> Nicotinate + 5-Phospho-alpha-D-ribose 1-diphosphate + ATP + H2O + H+ (R01724, EC 6.3.4.21). Catalysed by nicotinate phosphoribosyltransferase: pncB (LOK46_11585).
* Nicotinate D-ribonucleotide => Nicotinate D-ribonucleoside. Nicotinate D-ribonucleotide + H2O <=> Nicotinate D-ribonucleoside + Orthophosphate (R03346, EC 3.1.3.5). Catalysed by 5'/3'-nucleotidase: surE (LOK46_12295).
* Deamino-NAD+ => Nicotinate D-ribonucleotide. Deamino-NAD+ + H2O <=> AMP + Nicotinate D-ribonucleotide (R03004, EC 3.6.1.22, 3.6.1.9). Catalysed by NAD+ diphosphatase: nudC (LOK46_12370); nucleoside triphosphate diphosphatase: mazG (LOK46_08780).
* Nicotinamide => Nicotinate. Nicotinamide + H2O <=> Nicotinate + Ammonia (R01268, EC 3.5.1.19). Catalysed by nicotinamidase/pyrazinamidase: pncA (LOK46_08845).
* NAD+ => Nicotinamide D-ribonucleotide. NAD+ + H2O <=> AMP + Nicotinamide D-ribonucleotide (R00103, EC 3.6.1.22, 3.6.1.9). Catalysed by NAD+ diphosphatase: nudC; nucleoside triphosphate diphosphatase: mazG.
* Nicotinamide D-ribonucleotide => Nicotinamide-beta-riboside. Nicotinamide D-ribonucleotide + H2O <=> Nicotinamide-beta-riboside + Orthophosphate (R02323, EC 3.1.3.5). Catalysed by 5'/3'-nucleotidase: surE.

This pathway is Nicotinate and nicotinamide metabolism - Methylobacterium sp. NMS14P.
KEGG pathway mens00760
Class: Metabolism > Metabolism of cofactors and vitamins
